Carbon fixation pathways in prokaryotes in Trichodesmium erythraeum (strain IMS101)
Subsystem of Path2Models BMID000000141235, a genome-scale metabolic model of Trichodesmium erythraeum (strain IMS101). It holds 21 reactions and 34 genes.
The model assigns no subsystems; reactions are grouped by the KEGG pathway of their KEGG reaction, so a group may be only a fragment of its pathway. Arrows are two-way because the pipeline did not curate directions.

1. Succinate:CoA ligase (ADP-forming) (MNXR4958_i), EC 6.2.1.4, 6.2.1.5
   ADP + phosphate + succinyl-CoA(5-) <=> CoA + succinate(2-) + ATP  (intracellular)
   Genes: Tery_2750 or Tery_2751
   KEGG R00405

2. Succinate:(acceptor) oxidoreductase (MNXR55430_i), EC 1.3.5.1, 1.3.99.1
   H(+) + succinate(2-) + FAD <=> H(+) + FADH2 + fumarate(2-)  (intracellular)
   Genes: Tery_0453 or Tery_2474 or Tery_3726
   KEGG R00408

3. (S)-malate hydro-lyase (fumarate-forming) (MNXR2338_i), EC 4.2.1.2
   H2O + fumarate(2-) <=> (S)-malate  (intracellular)
   Genes: Tery_1328 or MetaCyc_GJDR_1336_MONOMER
   KEGG R01082

4. succinyl-CoA:malate CoA-transferase (MNXR14596_i), EC 2.8.3.-
   succinyl-CoA(5-) + (S)-malate <=> (S)-malyl-CoA + succinate(2-)  (intracellular)
   Genes: Tery_2750 or Tery_2751
   KEGG R00406

5. (S)-malate:NAD+ oxidoreductase (MNXR3464_i), EC 1.1.1.299, 1.1.1.37, 1.1.1.38
   H(+) + NADH(2-) + oxaloacetate <=> NAD(+) + (S)-malate  (intracellular)
   KEGG R00342

6. 5-methyltetrahydrofolate:NAD+ oxidoreductase (MNXR3644_i), EC 1.5.1.20
   H(+) + NADH(2-) + (6R)-5,10-methylenetetrahydrofolate <=> 5-methyltetrahydrofolate(2-) + NAD(+)  (intracellular)
   Genes: Tery_4692 or MetaCyc_GJDR_4739_MONOMER
   KEGG R07168

7. isocitrate hydro-lyase (cis-aconitate-forming) (MNXR30609_i), EC 4.2.1.3
   H2O + cis-aconitate(3-) <=> isocitrate(3-)  (intracellular)
   Genes: Tery_0664
   KEGG R01900

8. Isocitrate:NADP+ oxidoreductase (decarboxylating) (MNXR31729_i), EC 1.1.1.42
   CO(2) + 2-oxoglutarate + NADPH <=> NADP(+) + isocitrate(3-)  (intracellular)
   Genes: Tery_0071
   KEGG R00267

9. 5,10-methylenetetrahydrofolate:NADP+ oxidoreductase (MNXR3642_i), EC 1.5.1.5
   (6R)-5,10-methylenetetrahydrofolate + NADP(+) <=> (6R)-5,10-methenyltetrahydrofolate + NADPH  (intracellular)
   Genes: Tery_4172 or MetaCyc_GJDR_4217_MONOMER
   KEGG R01220

10. 5,10-Methenyltetrahydrofolate 5-hydrolase (decyclizing) (MNXR3641_i), EC 3.5.4.9, 6.3.4.3
   H2O + (6R)-5,10-methenyltetrahydrofolate <=> H(+) + 10-formyltetrahydrofolate(2-)  (intracellular)
   Genes: Tery_4172 or MetaCyc_GJDR_4217_MONOMER
   KEGG R01655

11. Formate:tetrahydrofolate ligase (ADP-forming) (MNXR2319_i), EC 3.5.4.9, 6.3.4.3
   ATP + formate + (6S)-5,6,7,8-tetrahydrofolate <=> 10-formyltetrahydrofolate(2-) + ADP + phosphate  (intracellular)
   Genes: Tery_1128 or Tery_4633 or MetaCyc_GJDR_4217_MONOMER
   KEGG R00943

12. citrate hydro-lyase (cis-aconitate-forming) (MNXR443_i), EC 4.2.1.3, 4.2.1.4
   H2O + cis-aconitate(3-) <=> citrate  (intracellular)
   Genes: Tery_0664 or MetaCyc_GJDR_670_MONOMER
   KEGG R01325

13. acetyl-CoA:oxaloacetate C-acetyltransferase [(pro-S)-carboxymethyl-forming, ADP-phosphorylating] (MNXR389_i), EC 2.3.3.8, 4.1.3.6
   CoA + citrate + ATP <=> acetyl-CoA(4-) + oxaloacetate + ADP + phosphate  (intracellular)
   Genes: Tery_1580
   KEGG R00352

14. Acetate:CoA ligase (AMP-forming) (MNXR453_i), EC 6.2.1.1
   diphosphate(3-) + AMP + acetyl-CoA(4-) <=> CoA + acetate + ATP  (intracellular)
   Genes: Tery_2371 or MetaCyc_GJDR_2393_MONOMER
   KEGG R00235

15. ATP:acetate phosphotransferase (MNXR390_i), EC 2.7.2.1, 2.7.2.15
   acetyl phosphate(2-) + ADP <=> acetate + ATP  (intracellular)
   KEGG R00315

16. Acetyl-CoA:carbon-dioxide ligase (ADP-forming) (MNXR358_i), EC 6.4.1.2
   H(+) + malonyl-CoA(5-) + ADP + phosphate <=> acetyl-CoA(4-) + ATP + bicarbonate  (intracellular)
   Genes: Tery_0968 or Tery_1314 or Tery_2684 or Tery_3707
   KEGG R00742

17. pyruvate:ferredoxin 2-oxidoreductase (CoA-acetylating) (MNXR56605_i), EC 1.2.7.-, 1.2.7.1
   H(+) + CO(2) + reduced ferredoxin + acetyl-CoA(4-) <=> CoA + oxidized ferredoxin + pyruvate  (intracellular)
   Genes: Tery_1831 or Tery_3171 or Tery_5066 or Tery_5078
   KEGG R01196

18. 2-oxoglutarate:ferredoxin oxidoreductase (decarboxylating) (MNXR3972_i), EC 1.2.7.3
   2 H(+) + CO(2) + 2 reduced ferredoxin + succinyl-CoA(5-) <=> CoA + 2 oxidized ferredoxin + 2-oxoglutarate  (intracellular)
   Genes: Tery_3171
   KEGG R01197

19. ATP:pyruvate,water phosphotransferase (MNXR4414_i), EC 2.7.9.2
   H2O + pyruvate + ATP <=> 2 H(+) + AMP + phosphoenolpyruvate + phosphate  (intracellular)
   Genes: Tery_0910 or Tery_3593 or Tery_4209 or Tery_2926 or MetaCyc_GJDR_917_MONOMER or MetaCyc_GJDR_4254_MONOMER
   KEGG R00199

20. phosphate:oxaloacetate carboxy-lyase (adding phosphate;phosphoenolpyruvate-forming) (MNXR4381_i), EC 4.1.1.31
   H(+) + oxaloacetate + phosphate <=> CO(2) + H2O + phosphoenolpyruvate  (intracellular)
   Genes: Tery_0836
   KEGG R00345

21. acetyl-CoA:phosphate acetyltransferase (MNXR4502_i), EC 2.3.1.8
   CoA + acetyl phosphate(2-) <=> acetyl-CoA(4-) + phosphate  (intracellular)
   KEGG R00230